GCA_000024265.1 (dienerlab/2026_strain_course): guanine and guanosine salvage
Organism: an organism or community that the file does not name
18 reactions and 3 genes.

reaction | equation | compartment | EC | gene rule | PMID
rxn01138_c0: Adenosine:phosphate alpha-D-ribosyltransferase | Phosphate + Adenosine <-> Adenine + Ribose 1-phosphate | cytosol | 2.4.2.1 | CP001726_1_1885 | -
rxn00139_c0: AMP:diphosphate phospho-D-ribosyltransferase | PRPP + Adenine -> PPi + H+ + AMP | cytosol | 2.4.2.8 | CP001726_1_2892 | -
rxn01859_c0: Deoxyadenosine:orthophosphate ribosyltransferase | Phosphate + Deoxyadenosine <-> Adenine + deoxyribose-1-phosphate | cytosol | 2.4.2.1 | CP001726_1_1885 | -
rxn01446_c0: Deoxyguanosine:orthophosphate ribosyltransferase | Phosphate + Deoxyguanosine <-> Guanine + deoxyribose-1-phosphate | cytosol | 2.4.2.1 | CP001726_1_1885 | -
rxn00915_c0: GMP:diphosphate 5-phospho-alpha-D-ribosyltransferase | PRPP + Guanine -> PPi + H+ + GMP | cytosol | 2.4.2.22 | CP001726_1_2892 | -
rxn01548_c0: guanosine:phosphate alpha-D-ribosyltransferase | Phosphate + Guanosine <-> Guanine + Ribose 1-phosphate | cytosol | 2.4.2.1 | CP001726_1_1885 | -
rxn01358_c0: inosine:phosphate alpha-D-ribosyltransferase | Phosphate + Inosine <-> HYXN + Ribose 1-phosphate | cytosol | 2.4.2.1 | CP001726_1_1885 | -
rxn00836_c0: IMP:diphosphate phospho-D-ribosyltransferase | PRPP + HYXN -> PPi + H+ + IMP | cytosol | 2.4.2.8 | CP001726_1_2892 | -
rxn01985_c0: Deoxyinosine:orthophosphate ribosyltransferase | Phosphate + Deoxyinosine <-> HYXN + deoxyribose-1-phosphate | cytosol | 2.4.2.1 | CP001726_1_1885 | -
rxn01799_c0: deoxyuridine:orthophosphate 2-deoxy-D-ribosyltransferase | Phosphate + Deoxyuridine <-> Uracil + deoxyribose-1-phosphate | cytosol | 2.4.2.1 | CP001726_1_1885 | -
rxn01684_c0: purine-nucleoside:phosphate ribosyltransferase | Phosphate + Nebularine <-> Ribose 1-phosphate + Purine | cytosol | 2.4.2.1 | CP001726_1_1885 | -
rxn01646_c0: N-Ribosylnicotinamide:orthophosphate ribosyltransferase | Phosphate + N-Ribosylnicotinamide -> H+ + Ribose 1-phosphate + Nicotinamide | cytosol | 2.4.2.1 | CP001726_1_1885 | -
rxn01647_c0: Nicotinate D-ribonucleoside:orthophosphate ribosyltransferase | Phosphate + Nicotinate D-ribonucleoside -> H+ + Ribose 1-phosphate + Niacin | cytosol | 2.4.2.1 | CP001726_1_1885 | -
rxn01649_c0: Xanthosine:orthophosphate ribosyltransferase | Phosphate + Xanthosine -> Ribose 1-phosphate + XAN | cytosol | 2.4.2.1 | CP001726_1_1885 | -
rxn01544_c0: XMP:pyrophosphate phosphoribosyltransferase | PRPP + XAN -> PPi + H+ + XMP | cytosol | 2.4.2.22 | CP001726_1_2892 or CP001726_1_2963 | -
rxn11765_c0: 6-thioinosine 5'-monophosphate:diphosphate phospho-D-ribosyltransferase | PRPP + Mercaptopurine <-> PPi + 6-Thioinosine 5'-monophosphate | cytosol | 2.4.2.8 | CP001726_1_2892 | -
rxn11766_c0: 6-methylthiopurine 5'-monophosphate ribonucleotide:diphosphate phospho-D-ribosyltransferase | PRPP + 6-Methylmercaptopurine -> PPi + 6-Methylthioinosine-5'-monophosphate | cytosol | 2.4.2.8 | CP001726_1_2892 | -
rxn11773_c0: 6-thioguanosine monophosphate:diphosphate phospho-D-ribosyltransferase | PRPP + Thioguanine <-> PPi + 6-Thioguanosine monophosphate | cytosol | 2.4.2.8 | CP001726_1_2892 | -

Genes: CP001726_1_2892, CP001726_1_1885, CP001726_1_2963